ARA (lmarmiesse/TIMViz): superpathway of phosphatidylcholine biosynthesis
Organism: Arabidopsis thaliana
11 reactions and 10 genes.

1. CHOLINE-KINASE-RXN, EC 2.7.1.32
   ATP + choline => H+ + ADP + phosphocholine  (cytosol)
   Genes: AT4G09760 or GQT-1965

2. 2.7.7.15-RXN
   H+ + CTP + phosphocholine => diphosphate + CDP-choline  (cytosol)
   Genes: CCT2 or CCT1 or CCT2 or CCT1 or CCT2 or CCT1

3. 2.7.7.57-RXN
   H+ + N-methylethanolamine phosphate + CTP => diphosphate + CDP-N-methylethanolamine  (cytosol)

4. RXN4FS-1
   a 1,2-diacyl-sn-glycerol + CDP-N-methylethanolamine => H+ + a phosphatidyl-N-methylethanolamine + CMP  (cytosol)

5. 2.1.1.71-RXN
   a phosphatidyl-N-methylethanolamine + S-adenosyl-L-methionine => H+ + S-adenosyl-L-homocysteine + a phosphatidyl-N-dimethylethanolamine  (cytosol)
   Genes: PLMT

6. phosphatidyl-N-dimethylethanolamine N-methyltransferase, EC 2.1.1.71
   S-adenosyl-L-methionine + a phosphatidyl-N-dimethylethanolamine => H+ + S-adenosyl-L-homocysteine + a phosphatidylcholine  (cytosol)
   Genes: PLMT or PLMT

7. RXN4FS-3
   H+ + N-dimethylethanolamine phosphate + CTP => diphosphate + CDP-N-dimethylethanolamine  (cytosol)

8. RXN4FS-4
   a 1,2-diacyl-sn-glycerol + CDP-N-dimethylethanolamine => H+ + a phosphatidyl-N-dimethylethanolamine + CMP  (cytosol)

9. 2.1.1.103-RXN
   phosphoryl-ethanolamine + S-adenosyl-L-methionine => H+ + S-adenosyl-L-homocysteine + N-methylethanolamine phosphate  (cytosol)
   Genes: AT1G73600 or PMEAMT or GQT-2444 or GQT-1461 or XPL1 or AT1G73600 or PMEAMT or GQT-2444 or GQT-1461 or XPL1 or AT1G73600 or PMEAMT or GQT-2444 or GQT-1461 or XPL1 or AT1G73600 or PMEAMT or GQT-2444 or GQT-1461 or XPL1

10. RXN-5642, EC 2.1.1.103
   N-methylethanolamine phosphate + S-adenosyl-L-methionine => N-dimethylethanolamine phosphate + H+ + S-adenosyl-L-homocysteine  (cytosol)
   Genes: AT1G73600 or PMEAMT or GQT-2444 or GQT-1461 or XPL1 or AT1G73600 or PMEAMT or GQT-2444 or GQT-1461 or XPL1 or AT1G73600 or PMEAMT or GQT-2444 or GQT-1461 or XPL1

11. RXN-5643, EC 2.1.1.103
   N-dimethylethanolamine phosphate + S-adenosyl-L-methionine => H+ + S-adenosyl-L-homocysteine + phosphocholine  (cytosol)
   Genes: PMEAMT or AT1G73600 or GQT-2444 or GQT-1461 or XPL1 or PMEAMT or AT1G73600 or GQT-2444 or GQT-1461 or XPL1

Genes: PLMT, CCT2, CCT1, AT4G09760, GQT-1965, PMEAMT, AT1G73600, GQT-2444, GQT-1461, XPL1